One subsystem of 160491.19 (emmamglass/PATHGENN), a genome-scale metabolic model of Streptococcus pyogenes str. Manfredo: 4 reactions and 12 genes.
The model file names no subsystems; reactions are grouped by the subsystem or pathway that their identifiers have in BiGG, VMH, KEGG or MetaCyc, so a group may be only a fragment of its pathway.
The model names genes by KEGG entries, such as spy:SPy_0142. These are probably homologs, not this organism's own genes.

1. 3-hydroxy-5-oxohexanoyl-CoA:acetate CoA-transferase, EC 2.8.3.-, 2.8.3.8
   Acetyl-CoA + 3-Hydroxy-5-oxohexanoate ⇌ 3-Hydroxy-5-oxohexanoyl-CoA + Acetate  (cytosol)
   Genes: spy:SPy_0142 or spi:MGAS10750_Spy1455 or sds:SDEG_1702 or spf:SpyM50446 or spg:SpyM3_0109

2. Acylamide aminohydrolase, EC 3.5.1.4
   Benzamide + H2O → Benzoate + NH3  (cytosol)
   Genes: lagg:B0E33_10030 or vei:Veis_0353 or spf:SpyM51103 or spf:SpyM51666

3. Benzoyl phosphate phosphohydrolase, EC 3.6.1.7
   Benzoyl phosphate + H2O → Phosphate + H+ + Benzoate  (cytosol)
   Genes: spm:spyM18_0405

4. 4-Nitrophenylphosphatase, EC 3.1.3.1, 3.1.3.2, 3.1.3.41
   4-Nitrophenyl phosphate + H2O ⇌ PNP + Phosphate  (cytosol)
   Genes: bph:Bphy_7446 or spm:spyM18_1024

Subsystem: Aminobenzoate degradation